One subsystem of EcuniculiEC2 (maureencarey/paradigm), a genome-scale metabolic model of an organism or community that the file does not name: 3 reactions and 2 genes.
The model file names no subsystems; reactions are grouped by the subsystem or pathway that their identifiers have in BiGG, VMH, KEGG or MetaCyc, so a group may be only a fragment of its pathway.

1. GRTT2
   3-hydroxy-geranyl diphsophate + Isopentenyl diphosphate → 3-hydroxy-farnesyl diphosphate + Diphosphate  (cytosol)
   Genes: AEWQ_091930-t26_1-p1
   MetaNetX MNXR100430

2. FRTT2
   3-hydroxy-farnesyl diphosphate + Isopentenyl diphosphate → 3-hydroxy-geranylgeranyl diphosphate + Diphosphate  (cytosol)
   Genes: AEWQ_091930-t26_1-p1
   MetaNetX MNXR99651

3. AGAIAGT
   2,3-O-phytanyl-sn-glycero-1-phospho-myo-inositol + UDP-N-acetyl-D-glucosamine → N-Acetyl-D-glucosaminyl archaetidylinositol + H+ + UDP  (cytosol)
   Genes: AEWQ_091210-t26_1-p1
   MetaNetX MNXR95524

Genes: AEWQ_091930-t26_1-p1, AEWQ_091210-t26_1-p1

Subsystem: Lipid & Cell Wall Metabolism